A KEGG organism pathway
Organism: Aquicella siphonis (Prokaryotes > Bacteria > other Gammaproteobacteria > Aquicella)
Derived from the reference map by orthology, which does not show that the pathway is active here.

## Reaction sequence 1
(1) L-Glutamate => L-Glutamyl-tRNA(Glu). tRNA(Glu) + L-Glutamate + ATP <=> L-Glutamyl-tRNA(Glu) + Diphosphate + AMP (R05578, EC 6.1.1.17, 6.1.1.24). Catalysed by glutamyl-tRNA synthetase: gltX_1 (AQUSIP_11150), gltX_2 (AQUSIP_18350).
(2) L-Glutamyl-tRNA(Glu) => (S)-4-Amino-5-oxopentanoate. L-Glutamyl-tRNA(Glu) + NADPH + H+ <=> (S)-4-Amino-5-oxopentanoate + tRNA(Glu) + NADP+ (R04109, EC 1.2.1.70). Catalysed by glutamyl-tRNA reductase: hemA (AQUSIP_20190).
(3) (S)-4-Amino-5-oxopentanoate => 5-Aminolevulinate. 5-Aminolevulinate <=> (S)-4-Amino-5-oxopentanoate (R02272, EC 5.4.3.8). Catalysed by glutamate-1-semialdehyde 2,1-aminomutase: hemL (AQUSIP_19560).
(4) 5-Aminolevulinate => Porphobilinogen. 2 5-Aminolevulinate <=> Porphobilinogen + 2 H2O (R00036, EC 4.2.1.24). Catalysed by porphobilinogen synthase: hemB (AQUSIP_25510).
(5) Porphobilinogen => Hydroxymethylbilane. 4 Porphobilinogen + H2O <=> Hydroxymethylbilane + 4 Ammonia (R00084, EC 2.5.1.61). Catalysed by hydroxymethylbilane synthase: hemC (AQUSIP_00900).
(6) Hydroxymethylbilane => Uroporphyrinogen III. Hydroxymethylbilane <=> Uroporphyrinogen III + H2O (R03165, EC 4.2.1.75). Catalysed by uroporphyrinogen-III synthase: hemD (AQUSIP_00910).
(7) Uroporphyrinogen III => Coproporphyrinogen III. Uroporphyrinogen III <=> Coproporphyrinogen III + 4 CO2 (R03197, EC 4.1.1.37). Catalysed by uroporphyrinogen decarboxylase: hemE (AQUSIP_03580).
(8) Coproporphyrinogen III => Protoporphyrinogen IX. Coproporphyrinogen III + Oxygen <=> Protoporphyrinogen IX + 2 CO2 + 2 H2O (R03220, EC 1.3.3.3). Catalysed by coproporphyrinogen III oxidase: hemF (AQUSIP_13530).
(9) Protoporphyrinogen IX => Protoporphyrin. Protoporphyrinogen IX + 3 Acceptor <=> Protoporphyrin + 3 Reduced acceptor (R12605, EC 1.3.99.-). Catalysed by protoporphyrinogen IX oxidase: AQUSIP_19530.
(10) Protoporphyrin => Heme. Protoporphyrin + Fe2+ <=> Heme + 2 H+ (R00310, EC 4.98.1.1). Catalysed by protoporphyrin/coproporphyrin ferrochelatase: hemH (AQUSIP_12090).

## Reaction sequence 2
(1) UMP <=> UDP. ATP + UMP <=> ADP + UDP (R00158, EC 2.7.4.22). Catalysed by uridylate kinase: pyrH (AQUSIP_06100).
(2) UDP <=> UTP. ATP + UDP <=> ADP + UTP (R00156, EC 2.7.4.6). Catalysed by nucleoside-diphosphate kinase: ndk (AQUSIP_16190).
(3) UTP => CTP. ATP + UTP + Ammonia <=> ADP + Orthophosphate + CTP (R00571, EC 6.3.4.2). Catalysed by CTP synthase: pyrG (AQUSIP_10850). Alternatively: ATP + UTP + L-Glutamine + H2O <=> ADP + Orthophosphate + CTP + L-Glutamate (R00573, EC 6.3.4.2). Catalysed by CTP synthase: pyrG.
(4) CTP <=> CDP. ATP + CDP <=> ADP + CTP (R00570, EC 2.7.4.6). Catalysed by nucleoside-diphosphate kinase: ndk.

## Reaction sequence 3
(1) Pantothenate => D-4'-Phosphopantothenate. ATP + Pantothenate <=> ADP + D-4'-Phosphopantothenate (R03018, EC 2.7.1.33). Catalysed by type III pantothenate kinase: coaX (AQUSIP_17560).
(2) D-4'-Phosphopantothenate => (R)-4'-Phosphopantothenoyl-L-cysteine. CTP + D-4'-Phosphopantothenate + L-Cysteine <=> CMP + Diphosphate + (R)-4'-Phosphopantothenoyl-L-cysteine (R04231, EC 6.3.2.5). Catalysed by phosphopantothenoylcysteine decarboxylase / phosphopantothenate---cysteine ligase: coaBC (AQUSIP_01740).
(3) (R)-4'-Phosphopantothenoyl-L-cysteine => Pantetheine 4'-phosphate. (R)-4'-Phosphopantothenoyl-L-cysteine <=> Pantetheine 4'-phosphate + CO2 (R03269, EC 4.1.1.36). Catalysed by phosphopantothenoylcysteine decarboxylase / phosphopantothenate---cysteine ligase: coaBC.
(4) Pantetheine 4'-phosphate => Dephospho-CoA. ATP + Pantetheine 4'-phosphate <=> Diphosphate + Dephospho-CoA (R03035, EC 2.7.7.3). Catalysed by pantetheine-phosphate adenylyltransferase: coaD (AQUSIP_03220).
(5) Dephospho-CoA => CoA. ATP + Dephospho-CoA <=> ADP + CoA (R00130, EC 2.7.1.24). Catalysed by dephospho-CoA kinase: coaE (AQUSIP_06270).

## Reaction sequence 4
(1) Pimeloyl-[acyl-carrier protein] => 8-Amino-7-oxononanoate. Pimeloyl-[acyl-carrier protein] + L-Alanine <=> 8-Amino-7-oxononanoate + Acyl-carrier protein + CO2 (R10124, EC 2.3.1.47). Catalysed by 8-amino-7-oxononanoate synthase: bioF (AQUSIP_21220).
(2) New starting compound: Pimeloyl-CoA => 8-Amino-7-oxononanoate. Pimeloyl-CoA + L-Alanine <=> 8-Amino-7-oxononanoate + CoA + CO2 (R03210, EC 2.3.1.47). Catalysed by 8-amino-7-oxononanoate synthase: bioF.
(3) 8-Amino-7-oxononanoate => 7,8-Diaminononanoate. S-Adenosyl-L-methionine + 8-Amino-7-oxononanoate <=> S-Adenosyl-4-methylthio-2-oxobutanoate + 7,8-Diaminononanoate (R03231, EC 2.6.1.62). Catalysed by adenosylmethionine---8-amino-7-oxononanoate aminotransferase: bioA (AQUSIP_21200).
(4) 7,8-Diaminononanoate => Dethiobiotin. ATP + 7,8-Diaminononanoate + CO2 <=> ADP + Orthophosphate + Dethiobiotin (R03182, EC 6.3.3.3). Catalysed by dethiobiotin synthetase: bioD1 (AQUSIP_21250).
(5) Dethiobiotin => Biotin. Dethiobiotin + Sulfur donor + 2 S-Adenosyl-L-methionine + 2 e- + 2 H+ <=> Biotin + 2 L-Methionine + 2 5'-Deoxyadenosine (R01078, EC 2.8.1.6). Catalysed by biotin synthase: bioB (AQUSIP_21210).

## Reaction sequence 5
(1) Octanoyl-[acp] => [Lipoyl-carrier protein E2]-N6-octanoyl-L-lysine. Octanoyl-[acp] + Lipoyl-carrier protein E2 <=> [Lipoyl-carrier protein E2]-N6-octanoyl-L-lysine + Acyl-carrier protein (R12427, EC 2.3.1.181). Catalysed by lipoyl(octanoyl) transferase: lipB (AQUSIP_18190).
(2) [Lipoyl-carrier protein E2]-N6-octanoyl-L-lysine => Enzyme N6-(dihydrolipoyl)lysine. [Lipoyl-carrier protein E2]-N6-octanoyl-L-lysine + [Fe-S] cluster scaffold protein carrying a [4Fe-4S]2+ cluster + 2 S-Adenosyl-L-methionine + 2 Reduced [2Fe-2S] ferredoxin + 8 H+ <=> Enzyme N6-(dihydrolipoyl)lysine + [Fe-S] cluster scaffold protein + 2 Hydrogen sulfide + 4 Fe2+ + 2 L-Methionine + 2 5'-Deoxyadenosine + 2 Oxidized [2Fe-2S] ferredoxin (R12423, EC 2.8.1.8). Catalysed by lipoyl synthase: lipA (AQUSIP_18200).
(3) From the substrate of step 1: Octanoyl-[acp] => [Glycine cleavage system H]-N6-octanoyl-L-lysine. Octanoyl-[acp] + Glycine cleavage system H <=> [Glycine cleavage system H]-N6-octanoyl-L-lysine + Acyl-carrier protein (R12428, EC 2.3.1.181). Catalysed by lipoyl(octanoyl) transferase: lipB.
(4) [Glycine cleavage system H]-N6-octanoyl-L-lysine => Dihydrolipoylprotein. [Glycine cleavage system H]-N6-octanoyl-L-lysine + [Fe-S] cluster scaffold protein carrying a [4Fe-4S]2+ cluster + 2 S-Adenosyl-L-methionine + 2 Reduced [2Fe-2S] ferredoxin + 8 H+ <=> Dihydrolipoylprotein + [Fe-S] cluster scaffold protein + 2 Hydrogen sulfide + 4 Fe2+ + 2 L-Methionine + 2 5'-Deoxyadenosine + 2 Oxidized [2Fe-2S] ferredoxin (R12424, EC 2.8.1.8). Catalysed by lipoyl synthase: lipA.

## Reaction sequence 6
(1) L-Glutamate => gamma-L-Glutamyl-L-cysteine. ATP + L-Glutamate + L-Cysteine <=> ADP + Orthophosphate + gamma-L-Glutamyl-L-cysteine (R00894, EC 6.3.2.2). Catalysed by glutamate---cysteine ligase: AQUSIP_03600.
(2) gamma-L-Glutamyl-L-cysteine => Glutathione. ATP + gamma-L-Glutamyl-L-cysteine + Glycine <=> ADP + Orthophosphate + Glutathione (R00497, EC 6.3.2.3). Catalysed by glutathione synthase: gshB (AQUSIP_03610).

## Reaction sequence 7 (genes listed for only part of it)
(1) GTP => 2,5-Diamino-6-(5-phospho-D-ribosylamino)pyrimidin-4(3H)-one. GTP + 4 H2O <=> Formate + 2,5-Diamino-6-(5-phospho-D-ribosylamino)pyrimidin-4(3H)-one + 2 Orthophosphate (R00425, EC 3.5.4.25). Catalysed by 3,4-dihydroxy 2-butanone 4-phosphate synthase / GTP cyclohydrolase II: ribBA (AQUSIP_23610).
(2) 2,5-Diamino-6-(5-phospho-D-ribosylamino)pyrimidin-4(3H)-one => 5-Amino-6-(5'-phosphoribosylamino)uracil. 2,5-Diamino-6-(5-phospho-D-ribosylamino)pyrimidin-4(3H)-one + H2O <=> 5-Amino-6-(5'-phosphoribosylamino)uracil + Ammonia (R03459, EC 3.5.4.26). Catalysed by diaminohydroxyphosphoribosylaminopyrimidine deaminase / 5-amino-6-(5-phosphoribosylamino)uracil reductase: ribD (AQUSIP_23630).
(3) 5-Amino-6-(5'-phosphoribosylamino)uracil => 5-Amino-6-(5'-phospho-D-ribitylamino)uracil. 5-Amino-6-(5'-phospho-D-ribitylamino)uracil + NADP+ <=> 5-Amino-6-(5'-phosphoribosylamino)uracil + NADPH + H+ (R03458, EC 1.1.1.193). Catalysed by diaminohydroxyphosphoribosylaminopyrimidine deaminase / 5-amino-6-(5-phosphoribosylamino)uracil reductase: ribD.
(4) 5-Amino-6-(5'-phospho-D-ribitylamino)uracil => 5-Amino-6-(1-D-ribitylamino)uracil. Reaction R07280. No gene is listed for this step.
(5) New starting compound: D-Ribulose 5-phosphate => L-3,4-Dihydroxybutan-2-one 4-phosphate. D-Ribulose 5-phosphate <=> L-3,4-Dihydroxybutan-2-one 4-phosphate + Formate (R07281, EC 4.1.99.12). Catalysed by 3,4-dihydroxy 2-butanone 4-phosphate synthase / GTP cyclohydrolase II: ribBA.
(6) 5-Amino-6-(1-D-ribitylamino)uracil + L-3,4-Dihydroxybutan-2-one 4-phosphate => 6,7-Dimethyl-8-(D-ribityl)lumazine. 5-Amino-6-(1-D-ribitylamino)uracil + L-3,4-Dihydroxybutan-2-one 4-phosphate <=> 6,7-Dimethyl-8-(D-ribityl)lumazine + 2 H2O + Orthophosphate (R04457, EC 2.5.1.78). Catalysed by 6,7-dimethyl-8-ribityllumazine synthase: ribH (AQUSIP_23600).
(7) 6,7-Dimethyl-8-(D-ribityl)lumazine => Riboflavin. 2 6,7-Dimethyl-8-(D-ribityl)lumazine <=> Riboflavin + 5-Amino-6-(1-D-ribitylamino)uracil (R00066, EC 2.5.1.9). Catalysed by riboflavin synthase: ribE (AQUSIP_23620).
(8) Riboflavin => FMN. ATP + Riboflavin <=> ADP + FMN (R00549, EC 2.7.1.26). Catalysed by riboflavin kinase / FMN adenylyltransferase: ribF (AQUSIP_15510).
(9) FMN => FAD. ATP + FMN <=> Diphosphate + FAD (R00161, EC 2.7.7.2). Catalysed by riboflavin kinase / FMN adenylyltransferase: ribF.

## Reaction sequence 8 (genes listed for only part of it)
(1) Malonyl-[acyl-carrier protein] => Malonyl-[acp] methyl ester. S-Adenosyl-L-methionine + Malonyl-[acyl-carrier protein] <=> S-Adenosyl-L-homocysteine + Malonyl-[acp] methyl ester (R09543, EC 2.1.1.197). Catalysed by malonyl-CoA O-methyltransferase: bioC_1 (AQUSIP_03870), bioC_2 (AQUSIP_21240).
(2) Malonyl-[acp] methyl ester => 3-Ketoglutaryl-[acp] methyl ester. Malonyl-[acp] methyl ester + Malonyl-[acyl-carrier protein] <=> 3-Ketoglutaryl-[acp] methyl ester + CO2 + Acyl-carrier protein (R10115, EC 2.3.1.179). Catalysed by 3-oxoacyl-[acyl-carrier-protein] synthase II: fabF (AQUSIP_12180).
(3) 3-Ketoglutaryl-[acp] methyl ester => 3-Hydroxyglutaryl-[acp] methyl ester. 3-Ketoglutaryl-[acp] methyl ester + NADPH + H+ <=> 3-Hydroxyglutaryl-[acp] methyl ester + NADP+ (R10116, EC 1.1.1.100). Catalysed by 3-oxoacyl-[acyl-carrier protein] reductase: fabG_2 (AQUSIP_12200).
(4) 3-Hydroxyglutaryl-[acp] methyl ester => Enoylglutaryl-[acp] methyl ester. 3-Hydroxyglutaryl-[acp] methyl ester <=> Enoylglutaryl-[acp] methyl ester + H2O (R10117, EC 4.2.1.59). Catalysed by 3-hydroxyacyl-[acyl-carrier-protein] dehydratase: fabZ (AQUSIP_06170).
(5) Enoylglutaryl-[acp] methyl ester => Glutaryl-[acp] methyl ester. Reaction R10118. No gene is listed for this step.
(6) Glutaryl-[acp] methyl ester => 3-Ketopimeloyl-[acp] methyl ester. Glutaryl-[acp] methyl ester + Malonyl-[acyl-carrier protein] <=> 3-Ketopimeloyl-[acp] methyl ester + CO2 + Acyl-carrier protein (R10119, EC 2.3.1.179). Catalysed by 3-oxoacyl-[acyl-carrier-protein] synthase II: fabF.
(7) 3-Ketopimeloyl-[acp] methyl ester => 3-Hydroxypimeloyl-[acp] methyl ester. 3-Ketopimeloyl-[acp] methyl ester + NADPH + H+ <=> 3-Hydroxypimeloyl-[acp] methyl ester + NADP+ (R10120, EC 1.1.1.100). Catalysed by 3-oxoacyl-[acyl-carrier protein] reductase: fabG_2.
(8) 3-Hydroxypimeloyl-[acp] methyl ester => Enoylpimeloyl-[acp] methyl ester. 3-Hydroxypimeloyl-[acp] methyl ester <=> Enoylpimeloyl-[acp] methyl ester + H2O (R10121, EC 4.2.1.59). Catalysed by 3-hydroxyacyl-[acyl-carrier-protein] dehydratase: fabZ.
(9) Enoylpimeloyl-[acp] methyl ester => Pimeloyl-[acyl-carrier protein] methyl ester. Reaction R10122. No gene is listed for this step.
(10) Pimeloyl-[acyl-carrier protein] methyl ester => Pimeloyl-[acyl-carrier protein]. Pimeloyl-[acyl-carrier protein] methyl ester + H2O <=> Pimeloyl-[acyl-carrier protein] + Methanol (R09725, EC 3.1.1.85). Catalysed by pimeloyl-[acyl-carrier protein] methyl ester esterase: bioH (AQUSIP_21230).

## Reaction sequence 9 (genes listed for only part of it)
(1) Chorismate <=> 4-Hydroxybenzoate. Reaction R01302. No gene is listed for this step.
(2) 4-Hydroxybenzoate + all-trans-Polyprenyl diphosphate => 4-Hydroxy-3-polyprenylbenzoate. all-trans-Polyprenyl diphosphate + 4-Hydroxybenzoate <=> 4-Hydroxy-3-polyprenylbenzoate + Diphosphate (R05000, EC 2.5.1.39). Catalysed by 4-hydroxybenzoate polyprenyltransferase: ubiA (AQUSIP_19880).
(3) 4-Hydroxy-3-polyprenylbenzoate => 2-Polyprenylphenol. Reaction R04985. No gene is listed for this step.
(4) 2-Polyprenylphenol => 2-Polyprenyl-6-hydroxyphenol. 2-Polyprenylphenol + NADPH + H+ + Oxygen <=> 2-Polyprenyl-6-hydroxyphenol + NADP+ + H2O (R08768, EC 1.14.13.240). Catalysed by 2-polyprenylphenol 6-hydroxylase: ubiI (AQUSIP_01770).
(5) 2-Polyprenyl-6-hydroxyphenol => 2-Polyprenyl-6-methoxyphenol. 2-Polyprenyl-6-hydroxyphenol + S-Adenosyl-L-methionine <=> 2-Polyprenyl-6-methoxyphenol + S-Adenosyl-L-homocysteine (R08769, EC 2.1.1.222). Catalysed by 2-polyprenyl-6-hydroxyphenyl methylase / 3-demethylubiquinone-9 3-methyltransferase: ubiG_2 (AQUSIP_14050).
(6) 2-Polyprenyl-6-methoxyphenol => 2-Methoxy-6-all-trans-polyprenyl-1,4-benzoquinol. 2-Polyprenyl-6-methoxyphenol + Oxygen <=> 2-Methoxy-6-all-trans-polyprenyl-1,4-benzoquinol + H2O (R12658, EC 1.14.13.-). Catalysed by 2-octaprenyl-6-methoxyphenol hydroxylase: ubiH (AQUSIP_21730).
(7) 2-Methoxy-6-all-trans-polyprenyl-1,4-benzoquinol => 5-Methoxy-2-methyl-3-(all-trans-polyprenyl)benzene-1,4-diol. S-Adenosyl-L-methionine + 2-Methoxy-6-all-trans-polyprenyl-1,4-benzoquinol <=> S-Adenosyl-L-homocysteine + 5-Methoxy-2-methyl-3-(all-trans-polyprenyl)benzene-1,4-diol (R09737, EC 2.1.1.201). Catalysed by demethylmenaquinone methyltransferase / 2-methoxy-6-polyprenyl-1,4-benzoquinol methylase: ubiE_2 (AQUSIP_21950).
(8) 5-Methoxy-2-methyl-3-(all-trans-polyprenyl)benzene-1,4-diol => 3-Demethylubiquinol. 5-Methoxy-2-methyl-3-(all-trans-polyprenyl)benzene-1,4-diol + Reduced acceptor + Oxygen <=> 3-Demethylubiquinol + Acceptor + H2O (R12067, EC 1.14.99.60). Catalysed by 3-demethoxyubiquinol 3-hydroxylase: coq7 (AQUSIP_00210).
(9) 3-Demethylubiquinol => Ubiquinol. S-Adenosyl-L-methionine + 3-Demethylubiquinol <=> S-Adenosyl-L-homocysteine + Ubiquinol (R12657, EC 2.1.1.64). Catalysed by 2-polyprenyl-6-hydroxyphenyl methylase / 3-demethylubiquinone-9 3-methyltransferase: ubiG_2.

## Reaction sequence 10 (genes listed for only part of it)
(1) GTP => 2,5-Diamino-6-(5-phospho-D-ribosylamino)pyrimidin-4(3H)-one. Reaction R00425 (ribBA), as in step 1 of reaction sequence 7.
(2) 2,5-Diamino-6-(5-phospho-D-ribosylamino)pyrimidin-4(3H)-one => Dihydroneopterin phosphate. Reaction R11072. No gene is listed for this step.
(3) Dihydroneopterin phosphate => 7,8-Dihydroneopterin. Reaction R04621. No gene is listed for this step.
(4) 7,8-Dihydroneopterin => 6-(Hydroxymethyl)-7,8-dihydropterin. 7,8-Dihydroneopterin <=> Glycolaldehyde + 6-(Hydroxymethyl)-7,8-dihydropterin (R03504, EC 4.1.2.25). Catalysed by 7,8-dihydroneopterin aldolase/epimerase/oxygenase: AQUSIP_00050.
(5) 6-(Hydroxymethyl)-7,8-dihydropterin => 6-Hydroxymethyl-7,8-dihydropterin diphosphate. ATP + 6-(Hydroxymethyl)-7,8-dihydropterin <=> AMP + 6-Hydroxymethyl-7,8-dihydropterin diphosphate (R03503, EC 2.7.6.3). Catalysed by 2-amino-4-hydroxy-6-hydroxymethyldihydropteridine diphosphokinase / dihydropteroate synthase: folP (AQUSIP_00040).
(6) From the product of step 4: 6-(Hydroxymethyl)-7,8-dihydropterin => Dihydropteroate. 6-(Hydroxymethyl)-7,8-dihydropterin + 4-Aminobenzoate <=> Dihydropteroate + H2O (R03066, EC 2.5.1.15). Catalysed by 2-amino-4-hydroxy-6-hydroxymethyldihydropteridine diphosphokinase / dihydropteroate synthase: folP.
(7) From the product of step 5: 6-Hydroxymethyl-7,8-dihydropterin diphosphate => Dihydropteroate. 6-Hydroxymethyl-7,8-dihydropterin diphosphate + 4-Aminobenzoate <=> Diphosphate + Dihydropteroate (R03067, EC 2.5.1.15). Catalysed by 2-amino-4-hydroxy-6-hydroxymethyldihydropteridine diphosphokinase / dihydropteroate synthase: folP.
(8) Dihydropteroate => Dihydrofolate. ATP + Dihydropteroate + L-Glutamate <=> ADP + Orthophosphate + Dihydrofolate (R02237, EC 6.3.2.12, 6.3.2.17). Catalysed by dihydrofolate synthase / folylpolyglutamate synthase: folC (AQUSIP_00030).
(9) Dihydrofolate <=> Tetrahydrofolate. Tetrahydrofolate + NAD+ <=> Dihydrofolate + NADH + H+ (R00936, EC 1.5.1.3). Catalysed by dihydrofolate reductase: dfrA (AQUSIP_21770). Alternatively: Tetrahydrofolate + NADP+ <=> Dihydrofolate + NADPH + H+ (R00939, EC 1.5.1.3). Catalysed by dihydrofolate reductase: dfrA.

## Reaction sequence 11
(1) L-Glutamine => Carbamoyl phosphate. 2 ATP + L-Glutamine + HCO3- + H2O <=> 2 ADP + Orthophosphate + L-Glutamate + Carbamoyl phosphate (R00575, EC 6.3.5.5). Catalysed by carbamoyl-phosphate synthase large subunit: carB (AQUSIP_00360); carbamoyl-phosphate synthase small subunit: carA (AQUSIP_00350).
(2) Carbamoyl phosphate => N-Carbamoyl-L-aspartate. Carbamoyl phosphate + L-Aspartate <=> Orthophosphate + N-Carbamoyl-L-aspartate (R01397, EC 2.1.3.2). Catalysed by aspartate carbamoyltransferase catalytic subunit: pyrB (AQUSIP_00370); aspartate carbamoyltransferase regulatory subunit: pyrI (AQUSIP_00380).
(3) N-Carbamoyl-L-aspartate => (S)-Dihydroorotate. (S)-Dihydroorotate + H2O <=> N-Carbamoyl-L-aspartate (R01993, EC 3.5.2.3). Catalysed by dihydroorotase: pyrC (AQUSIP_00390).
(4) (S)-Dihydroorotate => Orotate. (S)-Dihydroorotate + Quinone <=> Orotate + Hydroquinone (R01868, EC 1.3.5.2). Catalysed by dihydroorotate dehydrogenase: pyrD (AQUSIP_00660).
(5) Orotate + 5-Phospho-alpha-D-ribose 1-diphosphate => Orotidine 5'-phosphate. Orotidine 5'-phosphate + Diphosphate <=> Orotate + 5-Phospho-alpha-D-ribose 1-diphosphate (R01870, EC 2.4.2.10). Catalysed by orotate phosphoribosyltransferase: pyrE_1 (AQUSIP_00340); uridine monophosphate synthetase: pyrF (AQUSIP_00330).
(6) Orotidine 5'-phosphate => UMP. Orotidine 5'-phosphate <=> UMP + CO2 (R00965, EC 4.1.1.23). Catalysed by uridine monophosphate synthetase: pyrF.

## Reaction sequence 12 (genes listed for only part of it)
(1) Sulfur-carrier protein => Adenylyl-[sulfur-carrier protein]. Reaction R07459. No gene is listed for this step.
(2) Adenylyl-[sulfur-carrier protein] => Thiocarboxy-[sulfur-carrier protein]. Reaction R07461. No gene is listed for this step.
(3) New starting compound: L-Tyrosine => Iminoglycine. Reaction R10246. No gene is listed for this step.
(4) 1-Deoxy-D-xylulose 5-phosphate + Iminoglycine + Thiocarboxy-[sulfur-carrier protein] => 2-[(2R,5Z)-2-Carboxy-4-methylthiazol-5(2H)-ylidene]ethyl phosphate. 1-Deoxy-D-xylulose 5-phosphate + Iminoglycine + Thiocarboxy-[sulfur-carrier protein] <=> 2-[(2R,5Z)-2-Carboxy-4-methylthiazol-5(2H)-ylidene]ethyl phosphate + Sulfur-carrier protein + 2 H2O (R10247, EC 2.8.1.10). Catalysed by thiazole synthase: thiG (AQUSIP_23440).
(5) 2-[(2R,5Z)-2-Carboxy-4-methylthiazol-5(2H)-ylidene]ethyl phosphate => 2-(2-Carboxy-4-methylthiazol-5-yl)ethyl phosphate. Reaction R09977. No gene is listed for this step.
(6) New starting compound: Aminoimidazole ribotide => 4-Amino-2-methyl-5-(phosphooxymethyl)pyrimidine. Aminoimidazole ribotide + S-Adenosyl-L-methionine <=> 4-Amino-2-methyl-5-(phosphooxymethyl)pyrimidine + 5'-Deoxyadenosine + L-Methionine + Formate + CO (R03472, EC 4.1.99.17). Catalysed by phosphomethylpyrimidine synthase: thiC (AQUSIP_23410).
(7) 4-Amino-2-methyl-5-(phosphooxymethyl)pyrimidine => 4-Amino-5-hydroxymethyl-2-methylpyrimidine diphosphate. ATP + 4-Amino-2-methyl-5-(phosphooxymethyl)pyrimidine <=> ADP + 4-Amino-5-hydroxymethyl-2-methylpyrimidine diphosphate (R04509, EC 2.7.4.7). Catalysed by hydroxymethylpyrimidine kinase / phosphomethylpyrimidine kinase / thiamine-phosphate diphosphorylase: thiE (AQUSIP_23450).
(8) 4-Amino-5-hydroxymethyl-2-methylpyrimidine diphosphate + 2-(2-Carboxy-4-methylthiazol-5-yl)ethyl phosphate => Thiamin monophosphate. 4-Amino-5-hydroxymethyl-2-methylpyrimidine diphosphate + 2-(2-Carboxy-4-methylthiazol-5-yl)ethyl phosphate <=> Thiamin monophosphate + Diphosphate + CO2 (R10712, EC 2.5.1.3). Catalysed by hydroxymethylpyrimidine kinase / phosphomethylpyrimidine kinase / thiamine-phosphate diphosphorylase: thiE.
(9) Thiamin monophosphate => Thiamin diphosphate. ATP + Thiamin monophosphate <=> ADP + Thiamin diphosphate (R00617, EC 2.7.4.16). Catalysed by thiamine-monophosphate kinase: thiL (AQUSIP_18540).

## Reaction sequence 13 (genes listed for only part of it)
(1) D-Erythrose 4-phosphate <=> 4-Phospho-D-erythronate. Reaction R01825. No gene is listed for this step.
(2) 4-Phospho-D-erythronate <=> 2-Oxo-3-hydroxy-4-phosphobutanoate. 4-Phospho-D-erythronate + NAD+ <=> 2-Oxo-3-hydroxy-4-phosphobutanoate + NADH + H+ (R04210, EC 1.1.1.290). Catalysed by erythronate-4-phosphate dehydrogenase: pdxB (AQUSIP_19870).
(3) 2-Oxo-3-hydroxy-4-phosphobutanoate <=> O-Phospho-4-hydroxy-L-threonine. O-Phospho-4-hydroxy-L-threonine + 2-Oxoglutarate <=> 2-Oxo-3-hydroxy-4-phosphobutanoate + L-Glutamate (R05085, EC 2.6.1.52). Catalysed by phosphoserine aminotransferase: serC (AQUSIP_14000).
(4) O-Phospho-4-hydroxy-L-threonine => 2-Amino-3-oxo-4-phosphonooxybutyrate. O-Phospho-4-hydroxy-L-threonine + NAD+ <=> 2-Amino-3-oxo-4-phosphonooxybutyrate + NADH + H+ (R05681, EC 1.1.1.262). Catalysed by 4-hydroxythreonine-4-phosphate dehydrogenase: pdxA (AQUSIP_03260).
(5) 2-Amino-3-oxo-4-phosphonooxybutyrate => 3-Amino-2-oxopropyl phosphate. 2-Amino-3-oxo-4-phosphonooxybutyrate <=> 3-Amino-2-oxopropyl phosphate + CO2 (R07406, EC 1.1.1.262). Catalysed by 4-hydroxythreonine-4-phosphate dehydrogenase: pdxA.
(6) 3-Amino-2-oxopropyl phosphate => Pyridoxine phosphate. 3-Amino-2-oxopropyl phosphate + 1-Deoxy-D-xylulose 5-phosphate <=> Pyridoxine phosphate + Orthophosphate + 2 H2O (R05838, EC 2.6.99.2). Catalysed by pyridoxine 5-phosphate synthase: pdxJ (AQUSIP_11140).
(7) Pyridoxine phosphate => Pyridoxal phosphate. Reaction R00278. No gene is listed for this step.

## Reaction sequence 14 (genes listed for only part of it)
(1) IMP => N6-(1,2-Dicarboxyethyl)-AMP. Reaction R01135. No gene is listed for this step.
(2) N6-(1,2-Dicarboxyethyl)-AMP => AMP. N6-(1,2-Dicarboxyethyl)-AMP <=> Fumarate + AMP (R01083, EC 4.3.2.2). Catalysed by adenylosuccinate lyase: purB (AQUSIP_14660).
(3) AMP => ADP. ATP + AMP <=> 2 ADP (R00127, EC 2.7.4.3). Catalysed by adenylate kinase: adk (AQUSIP_11500).
(4) ADP => ATP. ATP + NDP <=> ADP + Nucleoside triphosphate (R00331, EC 2.7.4.6). Catalysed by nucleoside-diphosphate kinase: ndk.

## Reaction sequence 15 (genes listed for only part of it)
(1) Tetrahydrofolate => 5,10-Methylenetetrahydrofolate. 5,10-Methylenetetrahydrofolate + Glycine + H2O <=> Tetrahydrofolate + L-Serine (R00945, EC 2.1.2.1). Catalysed by glycine hydroxymethyltransferase: glyA2 (AQUSIP_18640).
(2) 5,10-Methylenetetrahydrofolate <=> 5,10-Methenyltetrahydrofolate. 5,10-Methylenetetrahydrofolate + NADP+ <=> 5,10-Methenyltetrahydrofolate + NADPH (R01220, EC 1.5.1.5). Catalysed by methylenetetrahydrofolate dehydrogenase (NADP+) / methenyltetrahydrofolate cyclohydrolase: folD (AQUSIP_10090).
(3) 5,10-Methenyltetrahydrofolate <=> 10-Formyltetrahydrofolate. 5,10-Methenyltetrahydrofolate + H2O <=> 10-Formyltetrahydrofolate + H+ (R01655, EC 3.5.4.9). Catalysed by methylenetetrahydrofolate dehydrogenase (NADP+) / methenyltetrahydrofolate cyclohydrolase: folD.
(4) 10-Formyltetrahydrofolate => Tetrahydrofolate. Reaction R00943. No gene is listed for this step.

## Reaction sequence 16 (genes listed for only part of it)
(1) L-Valine <=> 3-Methyl-2-oxobutanoic acid. Reaction R01214. No gene is listed for this step.
(2) 3-Methyl-2-oxobutanoic acid => 2-Dehydropantoate. 5,10-Methylenetetrahydrofolate + 3-Methyl-2-oxobutanoic acid + H2O <=> Tetrahydrofolate + 2-Dehydropantoate (R01226, EC 2.1.2.11). Catalysed by 3-methyl-2-oxobutanoate hydroxymethyltransferase: panB (AQUSIP_17590).
(3) 2-Dehydropantoate => (R)-Pantoate. Reaction R02472. No gene is listed for this step.
(4) New starting compound: L-Aspartate => beta-Alanine. L-Aspartate <=> beta-Alanine + CO2 (R00489, EC 4.1.1.11). Catalysed by aspartate 1-decarboxylase: panD (AQUSIP_17570).
(5) (R)-Pantoate + beta-Alanine => Pantothenate. ATP + (R)-Pantoate + beta-Alanine <=> AMP + Diphosphate + Pantothenate (R02473, EC 6.3.2.1). Catalysed by pantoate--beta-alanine ligase: panC (AQUSIP_17580).

## Further reactions
* Uroporphyrinogen III => Precorrin 2. 2 S-Adenosyl-L-methionine + Uroporphyrinogen III <=> 2 S-Adenosyl-L-homocysteine + Precorrin 2 (R03194, EC 2.1.1.107). Catalysed by uroporphyrin-III C-methyltransferase: hemX (AQUSIP_00920).
* 1,4-Dihydroxy-2-naphthoyl-CoA => 1,4-Dihydroxy-2-naphthoate. 1,4-Dihydroxy-2-naphthoyl-CoA + H2O <=> 1,4-Dihydroxy-2-naphthoate + CoA (R07262, EC 3.1.2.28). Catalysed by 1,4-dihydroxy-2-naphthoyl-CoA hydrolase: menI (AQUSIP_03250).
* Demethylmenaquinol => Menaquinol. Demethylmenaquinol + S-Adenosyl-L-methionine <=> Menaquinol + S-Adenosyl-L-homocysteine (R09736, EC 2.1.1.163). Catalysed by demethylmenaquinone methyltransferase / 2-methoxy-6-polyprenyl-1,4-benzoquinol methylase: ubiE_2.
* Cob(II)yrinate a,c diamide => Adenosyl cobyrinate a,c diamide. 2 ATP + 2 Cob(II)yrinate a,c diamide + [Reduced NADPH---hemoprotein reductase] <=> 2 Triphosphate + 2 Adenosyl cobyrinate a,c diamide + [Oxidized NADPH---hemoprotein reductase] (R12184, EC 2.5.1.17). Catalysed by cob(I)alamin adenosyltransferase: yvqK (AQUSIP_05670).
* Coproporphyrin III => Fe-coproporphyrin III. Fe-coproporphyrin III + 2 H+ <=> Coproporphyrin III + Fe2+ (R11329, EC 4.99.1.9). Catalysed by protoporphyrin/coproporphyrin ferrochelatase: hemH.
* L-Tryptophan => L-Formylkynurenine. L-Tryptophan + Oxygen <=> L-Formylkynurenine (R00678, EC 1.13.11.52). Catalysed by indoleamine 2,3-dioxygenase: AQUSIP_11920.
* Nicotinate D-ribonucleotide => Deamino-NAD+. ATP + Nicotinate D-ribonucleotide <=> Diphosphate + Deamino-NAD+ (R03005, EC 2.7.7.18). Catalysed by nicotinate-nucleotide adenylyltransferase: nadD (AQUSIP_15420).
* Deamino-NAD+ => NAD+. ATP + Deamino-NAD+ + L-Glutamine + H2O <=> AMP + Diphosphate + NAD+ + L-Glutamate (R00257, EC 6.3.5.1). Catalysed by NAD+ synthase (glutamine-hydrolysing): nadE (AQUSIP_14090).
* Glycine => Iminoglycine. Glycine + Oxygen <=> Iminoglycine + Hydrogen peroxide (R07463, EC 1.4.3.19). Catalysed by glycine oxidase: dadA (AQUSIP_23420).
* D-Glucose 1-phosphate => UDP-glucose. UTP + D-Glucose 1-phosphate <=> Diphosphate + UDP-glucose (R00289, EC 2.7.7.9). Catalysed by UTP--glucose-1-phosphate uridylyltransferase: gtaB (AQUSIP_17730).
* UDP-glucose => UDP-glucuronate. UDP-glucose + H2O + 2 NAD+ <=> UDP-glucuronate + 2 NADH + 2 H+ (R00286, EC 1.1.1.22). Catalysed by UDPglucose 6-dehydrogenase: ywqF (AQUSIP_17710).
* Thiamine => Thiamin diphosphate. ATP + Thiamine <=> AMP + Thiamin diphosphate (R00619, EC 2.7.6.2). Catalysed by thiamine pyrophosphokinase: AQUSIP_17630.
* 3-Aminopropanal => beta-Alanine. 3-Aminopropanal + NAD+ + H2O <=> beta-Alanine + NADH + H+ (R00904, EC 1.2.1.3). Catalysed by aldehyde dehydrogenase (NAD+): alkH (AQUSIP_26300).
* 8-Amino-7-(carboxyamino)nonanoate => Dethiobiotin. 8-Amino-7-(carboxyamino)nonanoate + ATP <=> Dethiobiotin + ADP + Orthophosphate (R12934, EC 6.3.3.3). Catalysed by dethiobiotin synthetase: bioD1.
* gamma-Tocopherol => alpha-Tocopherol. S-Adenosyl-L-methionine + gamma-Tocopherol <=> S-Adenosyl-L-homocysteine + alpha-Tocopherol (R07236, EC 2.1.1.95). Catalysed by tocopherol O-methyltransferase: AQUSIP_02080.
* delta-Tocopherol => beta-Tocopherol. delta-Tocopherol + S-Adenosyl-L-methionine <=> beta-Tocopherol + S-Adenosyl-L-homocysteine (R07504, EC 2.1.1.95). Catalysed by tocopherol O-methyltransferase: AQUSIP_02080.
* Phylloquinone => Phylloquinol. Phylloquinone + NADH + H+ <=> Phylloquinol + NAD+ (R03816, EC 1.6.5.2). Catalysed by NAD(P)H dehydrogenase (quinone): mdaB (AQUSIP_23710); NAD(P)H dehydrogenase (quinone): AQUSIP_05740; NAD(P)H dehydrogenase (quinone): azoB (AQUSIP_00490).
* Heme => Heme O. Heme + H2O + trans,trans-Farnesyl diphosphate <=> Heme O + Diphosphate (R07411, EC 2.5.1.141). Catalysed by heme o synthase: cyoE (AQUSIP_21330).
* Heme O => Heme A. Heme O + H2O + 2 Acceptor <=> Heme A + 2 Reduced acceptor (R07412, EC 1.17.99.9). Catalysed by heme a synthase: ctaA (AQUSIP_21320).
* GTP => 7,8-Dihydroneopterin 3'-triphosphate. GTP + H2O <=> 7,8-Dihydroneopterin 3'-triphosphate + Formate (R00424, EC 3.5.4.16). Catalysed by GTP cyclohydrolase IA: folE (AQUSIP_21390).
* 7,8-Dihydroneopterin 3'-triphosphate => 6-Pyruvoyltetrahydropterin. 7,8-Dihydroneopterin 3'-triphosphate <=> 6-Pyruvoyltetrahydropterin + Triphosphate (R04286, EC 4.2.3.12). Catalysed by 6-pyruvoyltetrahydropterin/6-carboxytetrahydropterin synthase: AQUSIP_20840.
* 4-Methyl-5-(2-phosphooxyethyl)thiazole + 4-Amino-5-hydroxymethyl-2-methylpyrimidine diphosphate => Thiamin monophosphate. 4-Amino-5-hydroxymethyl-2-methylpyrimidine diphosphate + 4-Methyl-5-(2-phosphooxyethyl)thiazole <=> Diphosphate + Thiamin monophosphate (R03223, EC 2.5.1.3). Catalysed by hydroxymethylpyrimidine kinase / phosphomethylpyrimidine kinase / thiamine-phosphate diphosphorylase: thiE.
* Menaquinone => Menaquinol. Menaquinone + H+ + NADH <=> Menaquinol + NAD+ (R02964, EC 1.6.5.2). Catalysed by NAD(P)H dehydrogenase (quinone): mdaB; NAD(P)H dehydrogenase (quinone): AQUSIP_05740; NAD(P)H dehydrogenase (quinone): azoB.
* NAD+ => NADP+. ATP + NAD+ <=> ADP + NADP+ (R00104, EC 2.7.1.23). Catalysed by NAD+ kinase: nadK (AQUSIP_16870).
* Dihydrofolate <=> Folate. Dihydrofolate + NAD+ <=> Folate + NADH + H+ (R02235, EC 1.5.1.3). Catalysed by dihydrofolate reductase: dfrA.
* Folate => Tetrahydrofolate. Tetrahydrofolate + 2 NAD+ <=> Folate + 2 NADH + 2 H+ (R00937, EC 1.5.1.3). Catalysed by dihydrofolate reductase: dfrA.
* Tetrahydrofolate <=> THF-L-glutamate. ATP + Tetrahydrofolate + L-Glutamate <=> ADP + Orthophosphate + THF-L-glutamate (R00942, EC 6.3.2.17). Catalysed by dihydrofolate synthase / folylpolyglutamate synthase: folC.
* Folate => Tetrahydrofolate. Tetrahydrofolate + 2 NADP+ <=> Folate + 2 NADPH + 2 H+ (R00940, EC 1.5.1.3). Catalysed by dihydrofolate reductase: dfrA.
* Dihydrofolate <=> Folate. Dihydrofolate + NADP+ <=> Folate + NADPH + H+ (R02236, EC 1.5.1.3). Catalysed by dihydrofolate reductase: dfrA.
* 4-Amino-5-hydroxymethyl-2-methylpyrimidine => 4-Amino-2-methyl-5-(phosphooxymethyl)pyrimidine. ATP + 4-Amino-5-hydroxymethyl-2-methylpyrimidine <=> ADP + 4-Amino-2-methyl-5-(phosphooxymethyl)pyrimidine (R03471, EC 2.7.1.49). Catalysed by hydroxymethylpyrimidine kinase / phosphomethylpyrimidine kinase / thiamine-phosphate diphosphorylase: thiE.
* Enzyme N6-(dihydrolipoyl)lysine <=> Enzyme N6-(lipoyl)lysine. Enzyme N6-(dihydrolipoyl)lysine + NAD+ <=> Enzyme N6-(lipoyl)lysine + NADH + H+ (R07618, EC 1.8.1.4). Catalysed by dihydrolipoyl dehydrogenase: lpdA (AQUSIP_05650).
* L-Methionine => S-Adenosyl-L-methionine. Orthophosphate + Diphosphate + S-Adenosyl-L-methionine <=> ATP + L-Methionine + H2O (R00177, EC 2.5.1.6). Catalysed by S-adenosylmethionine synthetase: metK (AQUSIP_21470).
* Nicotinamide => Nicotinate. Nicotinamide + H2O <=> Nicotinate + Ammonia (R01268, EC 3.5.1.19). Catalysed by nicotinamidase/pyrazinamidase: AQUSIP_14070.
* Nicotinate => Nicotinate D-ribonucleotide. Nicotinate D-ribonucleotide + Diphosphate + ADP + Orthophosphate <=> Nicotinate + 5-Phospho-alpha-D-ribose 1-diphosphate + ATP + H2O + H+ (R01724, EC 6.3.4.21). Catalysed by nicotinate phosphoribosyltransferase: pncB2 (AQUSIP_21810).
* Cob(I)alamin => Cobamide coenzyme. ATP + Cob(I)alamin <=> Triphosphate + Cobamide coenzyme (R01492, EC 2.5.1.17). Catalysed by cob(I)alamin adenosyltransferase: yvqK.
* Biopterin => Tetrahydrobiopterin. Tetrahydrobiopterin + 2 NADP+ <=> Biopterin + 2 NADPH + 2 H+ (R01812, EC 1.5.1.33). Catalysed by pteridine reductase: fabG_3 (AQUSIP_20820).
* 3-(4-Hydroxyphenyl)pyruvate => Homogentisate. 3-(4-Hydroxyphenyl)pyruvate + Oxygen <=> Homogentisate + CO2 (R02521, EC 1.13.11.27). Catalysed by 4-hydroxyphenylpyruvate dioxygenase: lly (AQUSIP_25620).
* L-Cysteine => [Enzyme]-S-sulfanylcysteine. [Enzyme]-cysteine + L-Cysteine <=> [Enzyme]-S-sulfanylcysteine + L-Alanine (R07460, EC 2.8.1.7). Catalysed by cysteine desulfurase: iscS (AQUSIP_05360).
* Biopterin => 7,8-Dihydrobiopterin. 7,8-Dihydrobiopterin + NADP+ <=> Biopterin + NADPH + H+ (R12644, EC 1.5.1.33). Catalysed by pteridine reductase: fabG_3.
* 7,8-Dihydrobiopterin => Tetrahydrobiopterin. Tetrahydrobiopterin + NADP+ <=> 7,8-Dihydrobiopterin + NADPH + H+ (R11765, EC 1.5.1.3, 1.5.1.33). Catalysed by dihydrofolate reductase: dfrA; pteridine reductase: fabG_3.
* THF-polyglutamate <=> THF-polyglutamate. ATP + THF-polyglutamate(n) + L-Glutamate <=> ADP + Orthophosphate + THF-polyglutamate(n+1) (R04241, EC 6.3.2.17). Catalysed by dihydrofolate synthase / folylpolyglutamate synthase: folC.

Name of this pathway: Biosynthesis of cofactors - Aquicella siphonis
KEGG pathway asip01240
Class: Pathway map

## Modules complete in this genome
* Pyrimidine ribonucleotide biosynthesis, UMP => UDP/UTP,CDP/CTP (M00052)
* Glutathione biosynthesis, glutamate => glutathione (M00118)
* Coenzyme A biosynthesis, pantothenate => CoA (M00120)
* Heme biosynthesis, plants and bacteria, glutamate => heme (M00121)
* Biotin biosynthesis, pimeloyl-ACP/CoA => biotin (M00123)
* Lipoic acid biosynthesis, plants and bacteria, octanoyl-ACP => dihydrolipoyl-E2/H (M00881)
